Path2Models BMID000000141084: Atrazine degradation
Organism: Stackebrandtia nassauensis (strain DSM 44728 / NRRL B-16338 / NBRC 102104 / LLR-40K-21)
3 reactions and 2 genes.
The model assigns no subsystems; reactions are grouped by the KEGG pathway of their KEGG reaction, so a group may be only a fragment of its pathway. Arrows are two-way because the pipeline did not curate directions.

reaction | equation | compartment | EC | gene rule | PMID
4-(ethylamino)-2-hydroxy-6-(isopropylamino)-1,3,5-triazine ethylaminohydrolase | H2O + 4-amino-6-chloro-1,3,5-triazin-2-ol ⇌ 2 H(+) + ammelide + Cl(-) | intracellular | 3.5.99.3 | Snas_2541 | -
4-(Ethylamino)-2-hydroxy-6-(isopropylamino)-1,3,5-triazine ethylaminohydrolase | H(+) + 4-ethylamino-6-isopropylamino-1,3,5-triazin-2-ol + H2O ⇌ N-isopropylammelide + ethylamine | intracellular | 3.5.99.3 | Snas_2541 | -
urea-1-carboxylate amidohydrolase | 3 H(+) + urea-1-carboxylate + H2O ⇌ 2 CO(2) + 2 NH4(+) | intracellular | 3.5.1.54 | MetaCyc_GHHC_6401_MONOMER | -

Genes: Snas_2541, MetaCyc_GHHC_6401_MONOMER